A KEGG organism pathway
Organism: Lycorma delicatula (spotted lanternfly) (Eukaryotes > Animals > Insects > other Insecta)
Genes are placed on KEGG's reference pathway by orthology. The organism may not use every step.
Only part of this genome's gene assignments is listed here.

[Reaction sequence 1]
Step 1: Palmitoyl-CoA => trans-Hexadec-2-enoyl-CoA. Palmitoyl-CoA + FAD <=> trans-Hexadec-2-enoyl-CoA + FADH2 (R01279, EC 1.3.8.7, 1.3.8.9). Catalysed by acyl-CoA dehydrogenase: Mcad (142329588); very long chain acyl-CoA dehydrogenase: Acadvl (142319712).
Step 2: trans-Hexadec-2-enoyl-CoA <=> (S)-3-Hydroxyhexadecanoyl-CoA. (S)-3-Hydroxyhexadecanoyl-CoA <=> trans-Hexadec-2-enoyl-CoA + H2O (R04738, EC 4.2.1.17). Catalysed by enoyl-CoA hydratase: Echs1 (142326285); enoyl-CoA hydratase / long-chain 3-hydroxyacyl-CoA dehydrogenase: Mtpalpha (142319782).
Step 3: (S)-3-Hydroxyhexadecanoyl-CoA <=> 3-Oxopalmitoyl-CoA. (S)-3-Hydroxyhexadecanoyl-CoA + NAD+ <=> 3-Oxopalmitoyl-CoA + NADH + H+ (R04737, EC 1.1.1.211, 1.1.1.35). Catalysed by 3-hydroxyacyl-CoA dehydrogenase: 142331420; enoyl-CoA hydratase / long-chain 3-hydroxyacyl-CoA dehydrogenase: Mtpalpha.
Step 4: 3-Oxopalmitoyl-CoA <=> Tetradecanoyl-CoA + Acetyl-CoA. Tetradecanoyl-CoA + Acetyl-CoA <=> CoA + 3-Oxopalmitoyl-CoA (R03991, EC 2.3.1.16). Catalysed by acetyl-CoA acyltransferase 2: yip2 (142322120); acetyl-CoA acyltransferase: Mtpbeta (142328096).
Step 5: Tetradecanoyl-CoA => trans-Tetradec-2-enoyl-CoA. Tetradecanoyl-CoA + FAD <=> trans-Tetradec-2-enoyl-CoA + FADH2 (R03990, EC 1.3.8.7, 1.3.8.9). Catalysed by acyl-CoA dehydrogenase: Mcad; very long chain acyl-CoA dehydrogenase: Acadvl.
Step 6: trans-Tetradec-2-enoyl-CoA <=> (S)-3-Hydroxytetradecanoyl-CoA. (S)-3-Hydroxytetradecanoyl-CoA <=> trans-Tetradec-2-enoyl-CoA + H2O (R04740, EC 4.2.1.17). Catalysed by enoyl-CoA hydratase: Echs1; enoyl-CoA hydratase / long-chain 3-hydroxyacyl-CoA dehydrogenase: Mtpalpha.
Step 7: (S)-3-Hydroxytetradecanoyl-CoA <=> 3-Oxotetradecanoyl-CoA. (S)-3-Hydroxytetradecanoyl-CoA + NAD+ <=> 3-Oxotetradecanoyl-CoA + NADH (R04739, EC 1.1.1.211, 1.1.1.35). Catalysed by 3-hydroxyacyl-CoA dehydrogenase: 142331420; enoyl-CoA hydratase / long-chain 3-hydroxyacyl-CoA dehydrogenase: Mtpalpha.
Step 8: 3-Oxotetradecanoyl-CoA <=> Lauroyl-CoA + Acetyl-CoA. Lauroyl-CoA + Acetyl-CoA <=> CoA + 3-Oxotetradecanoyl-CoA (R03858, EC 2.3.1.16). Catalysed by acetyl-CoA acyltransferase 2: yip2; acetyl-CoA acyltransferase: Mtpbeta.
Step 9: Lauroyl-CoA => 2-trans-Dodecenoyl-CoA. Lauroyl-CoA + FAD <=> 2-trans-Dodecenoyl-CoA + FADH2 (R03857, EC 1.3.8.7). Catalysed by acyl-CoA dehydrogenase: Mcad.
Step 10: 2-trans-Dodecenoyl-CoA <=> (S)-3-Hydroxydodecanoyl-CoA. (S)-3-Hydroxydodecanoyl-CoA <=> 2-trans-Dodecenoyl-CoA + H2O (R04170, EC 4.2.1.17). Catalysed by enoyl-CoA hydratase: Echs1; enoyl-CoA hydratase / long-chain 3-hydroxyacyl-CoA dehydrogenase: Mtpalpha.
Step 11: (S)-3-Hydroxydodecanoyl-CoA <=> 3-Oxododecanoyl-CoA. (S)-3-Hydroxydodecanoyl-CoA + NAD+ <=> 3-Oxododecanoyl-CoA + NADH + H+ (R04741, EC 1.1.1.211, 1.1.1.35). Catalysed by 3-hydroxyacyl-CoA dehydrogenase: 142331420; enoyl-CoA hydratase / long-chain 3-hydroxyacyl-CoA dehydrogenase: Mtpalpha.
Step 12: 3-Oxododecanoyl-CoA <=> Decanoyl-CoA + Acetyl-CoA. Decanoyl-CoA + Acetyl-CoA <=> CoA + 3-Oxododecanoyl-CoA (R04742, EC 2.3.1.16). Catalysed by acetyl-CoA acyltransferase 2: yip2; acetyl-CoA acyltransferase: Mtpbeta.
Step 13: Decanoyl-CoA => trans-Dec-2-enoyl-CoA. Decanoyl-CoA + FAD <=> trans-Dec-2-enoyl-CoA + FADH2 (R04754, EC 1.3.8.7). Catalysed by acyl-CoA dehydrogenase: Mcad.
Step 14: trans-Dec-2-enoyl-CoA <=> (S)-Hydroxydecanoyl-CoA. (S)-Hydroxydecanoyl-CoA <=> trans-Dec-2-enoyl-CoA + H2O (R04744, EC 4.2.1.17). Catalysed by enoyl-CoA hydratase: Echs1; enoyl-CoA hydratase / long-chain 3-hydroxyacyl-CoA dehydrogenase: Mtpalpha.
Step 15: (S)-Hydroxydecanoyl-CoA <=> 3-Oxodecanoyl-CoA. (S)-Hydroxydecanoyl-CoA + NAD+ <=> 3-Oxodecanoyl-CoA + NADH + H+ (R04743, EC 1.1.1.211, 1.1.1.35). Catalysed by 3-hydroxyacyl-CoA dehydrogenase: 142331420; enoyl-CoA hydratase / long-chain 3-hydroxyacyl-CoA dehydrogenase: Mtpalpha.
Step 16: 3-Oxodecanoyl-CoA <=> Octanoyl-CoA + Acetyl-CoA. Octanoyl-CoA + Acetyl-CoA <=> CoA + 3-Oxodecanoyl-CoA (R03778, EC 2.3.1.16). Catalysed by acetyl-CoA acyltransferase 2: yip2; acetyl-CoA acyltransferase: Mtpbeta.
Step 17: Octanoyl-CoA => trans-Oct-2-enoyl-CoA. Octanoyl-CoA + FAD <=> trans-Oct-2-enoyl-CoA + FADH2 (R03777, EC 1.3.8.7). Catalysed by acyl-CoA dehydrogenase: Mcad.
Step 18: trans-Oct-2-enoyl-CoA <=> (S)-3-Hydroxyoctanoyl-CoA. (S)-3-Hydroxyoctanoyl-CoA <=> trans-Oct-2-enoyl-CoA + H2O (R04746, EC 4.2.1.17). Catalysed by enoyl-CoA hydratase: Echs1; enoyl-CoA hydratase / long-chain 3-hydroxyacyl-CoA dehydrogenase: Mtpalpha.
Step 19: (S)-3-Hydroxyoctanoyl-CoA <=> 3-Oxooctanoyl-CoA. (S)-3-Hydroxyoctanoyl-CoA + NAD+ <=> 3-Oxooctanoyl-CoA + NADH + H+ (R04745, EC 1.1.1.211, 1.1.1.35). Catalysed by 3-hydroxyacyl-CoA dehydrogenase: 142331420; enoyl-CoA hydratase / long-chain 3-hydroxyacyl-CoA dehydrogenase: Mtpalpha.
Step 20: 3-Oxooctanoyl-CoA <=> Hexanoyl-CoA + Acetyl-CoA. Hexanoyl-CoA + Acetyl-CoA <=> CoA + 3-Oxooctanoyl-CoA (R04747, EC 2.3.1.16). Catalysed by acetyl-CoA acyltransferase 2: yip2; acetyl-CoA acyltransferase: Mtpbeta.
Step 21: Hexanoyl-CoA => trans-Hex-2-enoyl-CoA. Hexanoyl-CoA + FAD <=> trans-Hex-2-enoyl-CoA + FADH2 (R04751, EC 1.3.8.1, 1.3.8.5, 1.3.8.7). Catalysed by butyryl-CoA dehydrogenase: Arc42 (142323101), 142334221; acyl-CoA dehydrogenase: Mcad; short-chain 2-methylacyl-CoA dehydrogenase: 142324793.
Step 22: trans-Hex-2-enoyl-CoA <=> (S)-Hydroxyhexanoyl-CoA. (S)-Hydroxyhexanoyl-CoA <=> trans-Hex-2-enoyl-CoA + H2O (R04749, EC 4.2.1.17). Catalysed by enoyl-CoA hydratase: Echs1; enoyl-CoA hydratase / long-chain 3-hydroxyacyl-CoA dehydrogenase: Mtpalpha.
Step 23: (S)-Hydroxyhexanoyl-CoA <=> 3-Oxohexanoyl-CoA. (S)-Hydroxyhexanoyl-CoA + NAD+ <=> 3-Oxohexanoyl-CoA + NADH + H+ (R04748, EC 1.1.1.211, 1.1.1.35). Catalysed by 3-hydroxyacyl-CoA dehydrogenase: 142331420; enoyl-CoA hydratase / long-chain 3-hydroxyacyl-CoA dehydrogenase: Mtpalpha.
Step 24: 3-Oxohexanoyl-CoA <=> Butanoyl-CoA + Acetyl-CoA. Acetyl-CoA + Butanoyl-CoA <=> CoA + 3-Oxohexanoyl-CoA (R01177, EC 2.3.1.16, 2.3.1.9). Catalysed by acetyl-CoA C-acetyltransferase: Acat1 (142327339), Acat2 (142327558); acetyl-CoA acyltransferase 2: yip2; acetyl-CoA acyltransferase: Mtpbeta.
Step 25: Butanoyl-CoA <=> Crotonoyl-CoA. Butanoyl-CoA + FAD <=> FADH2 + Crotonoyl-CoA (R01175, EC 1.3.8.1, 1.3.8.7). Catalysed by butyryl-CoA dehydrogenase: Arc42, 142334221; acyl-CoA dehydrogenase: Mcad; short-chain 2-methylacyl-CoA dehydrogenase: 142324793.
Step 26: Crotonoyl-CoA <=> (S)-3-Hydroxybutanoyl-CoA. (S)-3-Hydroxybutanoyl-CoA <=> Crotonoyl-CoA + H2O (R03026, EC 4.2.1.17). Catalysed by enoyl-CoA hydratase: Echs1; enoyl-CoA hydratase / long-chain 3-hydroxyacyl-CoA dehydrogenase: Mtpalpha.
Step 27: (S)-3-Hydroxybutanoyl-CoA <=> Acetoacetyl-CoA. (S)-3-Hydroxybutanoyl-CoA + NAD+ <=> Acetoacetyl-CoA + NADH + H+ (R01975, EC 1.1.1.35). Catalysed by 3-hydroxyacyl-CoA dehydrogenase: 142331420.
Step 28: Acetoacetyl-CoA <=> Acetyl-CoA. 2 Acetyl-CoA <=> CoA + Acetoacetyl-CoA (R00238, EC 2.3.1.16, 2.3.1.9). Catalysed by acetyl-CoA C-acetyltransferase: Acat1, Acat2; acetyl-CoA acyltransferase 2: yip2; acetyl-CoA acyltransferase: Mtpbeta.

[Reaction sequence 2]
Step 1: Acyl-CoA + Acetyl-CoA => 3-Oxoacyl-CoA. Acyl-CoA + Acetyl-CoA <=> CoA + 3-Oxoacyl-CoA (R00391, EC 2.3.1.16). Catalysed by acetyl-CoA acyltransferase 2: yip2; acetyl-CoA acyltransferase: Mtpbeta.
Step 2: 3-Oxoacyl-CoA => (3S)-3-Hydroxyacyl-CoA. (3S)-3-Hydroxyacyl-CoA + NAD+ <=> 3-Oxoacyl-CoA + NADH + H+ (R01778, EC 1.1.1.211, 1.1.1.35). Catalysed by 3-hydroxyacyl-CoA dehydrogenase: 142331420; enoyl-CoA hydratase / long-chain 3-hydroxyacyl-CoA dehydrogenase: Mtpalpha.
Step 3: (3S)-3-Hydroxyacyl-CoA => trans-2,3-Dehydroacyl-CoA. (3S)-3-Hydroxyacyl-CoA <=> trans-2,3-Dehydroacyl-CoA + H2O (R02685, EC 4.2.1.17). Catalysed by enoyl-CoA hydratase: Echs1; enoyl-CoA hydratase / long-chain 3-hydroxyacyl-CoA dehydrogenase: Mtpalpha.
Step 4: trans-2,3-Dehydroacyl-CoA => Acyl-CoA. Acyl-CoA + NADP+ <=> trans-2,3-Dehydroacyl-CoA + NADPH + H+ (R07162, EC 1.3.1.38). Catalysed by mitochondrial enoyl-[acyl-carrier protein] reductase / trans-2-enoyl-CoA reductase: 142323148.
Step 5: From the substrate of step 1: Butanoyl-CoA + Acetyl-CoA <=> 3-Oxohexanoyl-CoA. Reaction R01177 (Acat1, Acat2, yip2, Mtpbeta), as in step 24 of reaction sequence 1.
Step 6: 3-Oxohexanoyl-CoA <=> (S)-Hydroxyhexanoyl-CoA. Reaction R04748 (142331420, Mtpalpha), as in step 23 of reaction sequence 1.
Step 7: (S)-Hydroxyhexanoyl-CoA <=> trans-Hex-2-enoyl-CoA. Reaction R04749 (Echs1, Mtpalpha), as in step 22 of reaction sequence 1.
Step 8: trans-Hex-2-enoyl-CoA => Hexanoyl-CoA. trans-Hex-2-enoyl-CoA + NADPH + H+ <=> Hexanoyl-CoA + NADP+ (R06985, EC 1.3.1.38). Catalysed by mitochondrial enoyl-[acyl-carrier protein] reductase / trans-2-enoyl-CoA reductase: 142323148.
Step 9: Hexanoyl-CoA + Acetyl-CoA <=> 3-Oxooctanoyl-CoA. Reaction R04747 (yip2, Mtpbeta), as in step 20 of reaction sequence 1.
Step 10: 3-Oxooctanoyl-CoA <=> (S)-3-Hydroxyoctanoyl-CoA. Reaction R04745 (142331420, Mtpalpha), as in step 19 of reaction sequence 1.
Step 11: (S)-3-Hydroxyoctanoyl-CoA <=> trans-Oct-2-enoyl-CoA. Reaction R04746 (Echs1, Mtpalpha), as in step 18 of reaction sequence 1.
Step 12: trans-Oct-2-enoyl-CoA => Octanoyl-CoA. Octanoyl-CoA + NADP+ <=> trans-Oct-2-enoyl-CoA + NADPH + H+ (R03776, EC 1.3.1.38). Catalysed by mitochondrial enoyl-[acyl-carrier protein] reductase / trans-2-enoyl-CoA reductase: 142323148.
Step 13: Octanoyl-CoA + Acetyl-CoA <=> 3-Oxodecanoyl-CoA. Reaction R03778 (yip2, Mtpbeta), as in step 16 of reaction sequence 1.
Step 14: 3-Oxodecanoyl-CoA <=> (S)-Hydroxydecanoyl-CoA. Reaction R04743 (142331420, Mtpalpha), as in step 15 of reaction sequence 1.
Step 15: (S)-Hydroxydecanoyl-CoA <=> trans-Dec-2-enoyl-CoA. Reaction R04744 (Echs1, Mtpalpha), as in step 14 of reaction sequence 1.
Step 16: trans-Dec-2-enoyl-CoA => Decanoyl-CoA. Decanoyl-CoA + NADP+ <=> trans-Dec-2-enoyl-CoA + NADPH + H+ (R04753, EC 1.3.1.38). Catalysed by mitochondrial enoyl-[acyl-carrier protein] reductase / trans-2-enoyl-CoA reductase: 142323148.
Step 17: Decanoyl-CoA + Acetyl-CoA <=> 3-Oxododecanoyl-CoA. Reaction R04742 (yip2, Mtpbeta), as in step 12 of reaction sequence 1.
Step 18: 3-Oxododecanoyl-CoA <=> (S)-3-Hydroxydodecanoyl-CoA. Reaction R04741 (142331420, Mtpalpha), as in step 11 of reaction sequence 1.
Step 19: (S)-3-Hydroxydodecanoyl-CoA <=> 2-trans-Dodecenoyl-CoA. Reaction R04170 (Echs1, Mtpalpha), as in step 10 of reaction sequence 1.
Step 20: 2-trans-Dodecenoyl-CoA => Lauroyl-CoA. Lauroyl-CoA + NADP+ <=> 2-trans-Dodecenoyl-CoA + NADPH + H+ (R03856, EC 1.3.1.38). Catalysed by mitochondrial enoyl-[acyl-carrier protein] reductase / trans-2-enoyl-CoA reductase: 142323148.
Step 21: Lauroyl-CoA + Acetyl-CoA <=> 3-Oxotetradecanoyl-CoA. Reaction R03858 (yip2, Mtpbeta), as in step 8 of reaction sequence 1.
Step 22: 3-Oxotetradecanoyl-CoA <=> (S)-3-Hydroxytetradecanoyl-CoA. Reaction R04739 (142331420, Mtpalpha), as in step 7 of reaction sequence 1.
Step 23: (S)-3-Hydroxytetradecanoyl-CoA <=> trans-Tetradec-2-enoyl-CoA. Reaction R04740 (Echs1, Mtpalpha), as in step 6 of reaction sequence 1.
Step 24: trans-Tetradec-2-enoyl-CoA => Tetradecanoyl-CoA. Tetradecanoyl-CoA + NADP+ <=> trans-Tetradec-2-enoyl-CoA + NADPH + H+ (R03989, EC 1.3.1.38). Catalysed by mitochondrial enoyl-[acyl-carrier protein] reductase / trans-2-enoyl-CoA reductase: 142323148.
Step 25: Tetradecanoyl-CoA + Acetyl-CoA <=> 3-Oxopalmitoyl-CoA. Reaction R03991 (yip2, Mtpbeta), as in step 4 of reaction sequence 1.
Step 26: 3-Oxopalmitoyl-CoA <=> (S)-3-Hydroxyhexadecanoyl-CoA. Reaction R04737 (142331420, Mtpalpha), as in step 3 of reaction sequence 1.
Step 27: (S)-3-Hydroxyhexadecanoyl-CoA <=> trans-Hexadec-2-enoyl-CoA. Reaction R04738 (Echs1, Mtpalpha), as in step 2 of reaction sequence 1.
Step 28: trans-Hexadec-2-enoyl-CoA => Palmitoyl-CoA. Palmitoyl-CoA + NADP+ <=> trans-Hexadec-2-enoyl-CoA + NADPH + H+ (R01278, EC 1.3.1.38). Catalysed by mitochondrial enoyl-[acyl-carrier protein] reductase / trans-2-enoyl-CoA reductase: 142323148.

[Reaction sequence 3 (genes listed for only part of it)]
Step 1: Acetyl-[acyl-carrier protein] + Malonyl-[acyl-carrier protein] => Acetoacetyl-[acp]. Acetyl-[acyl-carrier protein] + Malonyl-[acyl-carrier protein] <=> Acetoacetyl-[acp] + CO2 + Acyl-carrier protein (R04355, EC 2.3.1.179). Catalysed by 3-oxoacyl-[acyl-carrier-protein] synthase II: 142324698.
Step 2: Acetoacetyl-[acp] => (3R)-3-Hydroxybutanoyl-[acyl-carrier protein]. Reaction R04533.
Step 3: (3R)-3-Hydroxybutanoyl-[acyl-carrier protein] => But-2-enoyl-[acyl-carrier protein]. (3R)-3-Hydroxybutanoyl-[acyl-carrier protein] <=> But-2-enoyl-[acyl-carrier protein] + H2O (R04428, EC 4.2.1.-). Catalysed by 3-hydroxyacyl-thioester dehydratase, animal type: 142319541.
Step 4: But-2-enoyl-[acyl-carrier protein] => Butyryl-[acp]. Butyryl-[acp] + NADP+ <=> But-2-enoyl-[acyl-carrier protein] + NADPH + H+ (R04430, EC 1.3.1.-). Catalysed by mitochondrial enoyl-[acyl-carrier protein] reductase / trans-2-enoyl-CoA reductase: 142323148.
Step 5: Butyryl-[acp] + Malonyl-[acyl-carrier protein] => 3-Oxohexanoyl-[acp]. Butyryl-[acp] + Malonyl-[acyl-carrier protein] <=> 3-Oxohexanoyl-[acp] + CO2 + Acyl-carrier protein (R04952, EC 2.3.1.179). Catalysed by 3-oxoacyl-[acyl-carrier-protein] synthase II: 142324698.
Step 6: 3-Oxohexanoyl-[acp] => (3R)-3-Hydroxyhexanoyl-[acyl-carrier protein]. Reaction R04953.
Step 7: (3R)-3-Hydroxyhexanoyl-[acyl-carrier protein] => trans-Hex-2-enoyl-[acp]. (3R)-3-Hydroxyhexanoyl-[acyl-carrier protein] <=> trans-Hex-2-enoyl-[acp] + H2O (R04954, EC 4.2.1.-). Catalysed by 3-hydroxyacyl-thioester dehydratase, animal type: 142319541.
Step 8: trans-Hex-2-enoyl-[acp] => Hexanoyl-[acp]. Hexanoyl-[acp] + NADP+ <=> trans-Hex-2-enoyl-[acp] + NADPH + H+ (R04956, EC 1.3.1.-). Catalysed by mitochondrial enoyl-[acyl-carrier protein] reductase / trans-2-enoyl-CoA reductase: 142323148.
Step 9: Hexanoyl-[acp] + Malonyl-[acyl-carrier protein] => 3-Oxooctanoyl-[acp]. Hexanoyl-[acp] + Malonyl-[acyl-carrier protein] <=> 3-Oxooctanoyl-[acp] + CO2 + Acyl-carrier protein (R04957, EC 2.3.1.179). Catalysed by 3-oxoacyl-[acyl-carrier-protein] synthase II: 142324698.
Step 10: 3-Oxooctanoyl-[acp] => (3R)-3-Hydroxyoctanoyl-[acyl-carrier protein]. Reaction R04536.
Step 11: (3R)-3-Hydroxyoctanoyl-[acyl-carrier protein] => trans-Oct-2-enoyl-[acp]. (3R)-3-Hydroxyoctanoyl-[acyl-carrier protein] <=> trans-Oct-2-enoyl-[acp] + H2O (R04537, EC 4.2.1.-). Catalysed by 3-hydroxyacyl-thioester dehydratase, animal type: 142319541.
Step 12: trans-Oct-2-enoyl-[acp] => Octanoyl-[acp]. Octanoyl-[acp] + NADP+ <=> trans-Oct-2-enoyl-[acp] + NADPH + H+ (R04959, EC 1.3.1.-). Catalysed by mitochondrial enoyl-[acyl-carrier protein] reductase / trans-2-enoyl-CoA reductase: 142323148.
Step 13: Octanoyl-[acp] + Malonyl-[acyl-carrier protein] => 3-Oxodecanoyl-[acp]. Octanoyl-[acp] + Malonyl-[acyl-carrier protein] <=> 3-Oxodecanoyl-[acp] + CO2 + Acyl-carrier protein (R04960, EC 2.3.1.179). Catalysed by 3-oxoacyl-[acyl-carrier-protein] synthase II: 142324698.
Step 14: 3-Oxodecanoyl-[acp] => (3R)-3-Hydroxydecanoyl-[acyl-carrier protein]. Reaction R04534.
Step 15: (3R)-3-Hydroxydecanoyl-[acyl-carrier protein] => trans-Dec-2-enoyl-[acp]. (3R)-3-Hydroxydecanoyl-[acyl-carrier protein] <=> trans-Dec-2-enoyl-[acp] + H2O (R04535, EC 4.2.1.-). Catalysed by 3-hydroxyacyl-thioester dehydratase, animal type: 142319541.
Step 16: trans-Dec-2-enoyl-[acp] => Decanoyl-[acp]. Decanoyl-[acp] + NADP+ <=> trans-Dec-2-enoyl-[acp] + NADPH + H+ (R04962, EC 1.3.1.-). Catalysed by mitochondrial enoyl-[acyl-carrier protein] reductase / trans-2-enoyl-CoA reductase: 142323148.
Step 17: Decanoyl-[acp] + Malonyl-[acyl-carrier protein] => 3-Oxododecanoyl-[acp]. Decanoyl-[acp] + Malonyl-[acyl-carrier protein] <=> 3-Oxododecanoyl-[acp] + CO2 + Acyl-carrier protein (R04963, EC 2.3.1.179). Catalysed by 3-oxoacyl-[acyl-carrier-protein] synthase II: 142324698.
Step 18: 3-Oxododecanoyl-[acp] => (3R)-3-Hydroxydodecanoyl-[acyl-carrier protein]. Reaction R04964.
Step 19: (3R)-3-Hydroxydodecanoyl-[acyl-carrier protein] => trans-Dodec-2-enoyl-[acp]. (3R)-3-Hydroxydodecanoyl-[acyl-carrier protein] <=> trans-Dodec-2-enoyl-[acp] + H2O (R04965, EC 4.2.1.-). Catalysed by 3-hydroxyacyl-thioester dehydratase, animal type: 142319541.
Step 20: trans-Dodec-2-enoyl-[acp] => Dodecanoyl-[acyl-carrier protein]. Dodecanoyl-[acyl-carrier protein] + NADP+ <=> trans-Dodec-2-enoyl-[acp] + NADPH + H+ (R04725, EC 1.3.1.-). Catalysed by mitochondrial enoyl-[acyl-carrier protein] reductase / trans-2-enoyl-CoA reductase: 142323148.
Step 21: Dodecanoyl-[acyl-carrier protein] + Malonyl-[acyl-carrier protein] => 3-Oxotetradecanoyl-[acp]. Dodecanoyl-[acyl-carrier protein] + Malonyl-[acyl-carrier protein] <=> 3-Oxotetradecanoyl-[acp] + CO2 + Acyl-carrier protein (R04726, EC 2.3.1.179). Catalysed by 3-oxoacyl-[acyl-carrier-protein] synthase II: 142324698.
Step 22: 3-Oxotetradecanoyl-[acp] => (3R)-3-Hydroxytetradecanoyl-[acyl-carrier protein]. Reaction R04566.
Step 23: (3R)-3-Hydroxytetradecanoyl-[acyl-carrier protein] => trans-Tetradec-2-enoyl-[acp]. (3R)-3-Hydroxytetradecanoyl-[acyl-carrier protein] <=> trans-Tetradec-2-enoyl-[acp] + H2O (R04568, EC 4.2.1.-). Catalysed by 3-hydroxyacyl-thioester dehydratase, animal type: 142319541.
Step 24: trans-Tetradec-2-enoyl-[acp] => Tetradecanoyl-[acp]. Tetradecanoyl-[acp] + NADP+ <=> trans-Tetradec-2-enoyl-[acp] + NADPH + H+ (R04967, EC 1.3.1.-). Catalysed by mitochondrial enoyl-[acyl-carrier protein] reductase / trans-2-enoyl-CoA reductase: 142323148.
Step 25: Tetradecanoyl-[acp] + Malonyl-[acyl-carrier protein] => 3-Oxohexadecanoyl-[acp]. Tetradecanoyl-[acp] + Malonyl-[acyl-carrier protein] <=> 3-Oxohexadecanoyl-[acp] + CO2 + Acyl-carrier protein (R04968, EC 2.3.1.179). Catalysed by 3-oxoacyl-[acyl-carrier-protein] synthase II: 142324698.
Step 26: 3-Oxohexadecanoyl-[acp] => (3R)-3-Hydroxypalmitoyl-[acyl-carrier protein]. Reaction R04543.
Step 27: (3R)-3-Hydroxypalmitoyl-[acyl-carrier protein] => trans-Hexadec-2-enoyl-[acp]. (3R)-3-Hydroxypalmitoyl-[acyl-carrier protein] <=> trans-Hexadec-2-enoyl-[acp] + H2O (R04544, EC 4.2.1.-). Catalysed by 3-hydroxyacyl-thioester dehydratase, animal type: 142319541.
Step 28: trans-Hexadec-2-enoyl-[acp] => Hexadecanoyl-[acp]. Hexadecanoyl-[acp] + NADP+ <=> trans-Hexadec-2-enoyl-[acp] + NADPH + H+ (R04970, EC 1.3.1.-). Catalysed by mitochondrial enoyl-[acyl-carrier protein] reductase / trans-2-enoyl-CoA reductase: 142323148.

[Reaction sequence 4 (genes listed for only part of it)]
Step 1: (6Z,9Z,12Z,15Z,18Z,21Z)-Tetracosahexaenoyl-CoA => (2E,6Z,9Z,12Z,15Z,18Z,21Z)-Tetracosaheptaenoyl-CoA. Reaction R07934.
Step 2: (2E,6Z,9Z,12Z,15Z,18Z,21Z)-Tetracosaheptaenoyl-CoA => (3R,6Z,9Z,12Z,15Z,18Z,21Z)-3-Hydroxytetracosahexaenoyl-CoA. (3R,6Z,9Z,12Z,15Z,18Z,21Z)-3-Hydroxytetracosahexaenoyl-CoA <=> (2E,6Z,9Z,12Z,15Z,18Z,21Z)-Tetracosaheptaenoyl-CoA + H2O (R07935, EC 4.2.1.119). Catalysed by (3R)-3-hydroxyacyl-CoA dehydrogenase / 3a,7a,12a-trihydroxy-5b-cholest-24-enoyl-CoA hydratase / enoyl-CoA hydratase 2: Mfe2 (142322257).
Step 3: (3R,6Z,9Z,12Z,15Z,18Z,21Z)-3-Hydroxytetracosahexaenoyl-CoA => (6Z,9Z,12Z,15Z,18Z,21Z)-3-Oxotetracosahexaenoyl-CoA. (3R,6Z,9Z,12Z,15Z,18Z,21Z)-3-Hydroxytetracosahexaenoyl-CoA + NAD+ <=> (6Z,9Z,12Z,15Z,18Z,21Z)-3-Oxotetracosahexaenoyl-CoA + NADH + H+ (R07936, EC 1.1.1.-). Catalysed by (3R)-3-hydroxyacyl-CoA dehydrogenase / 3a,7a,12a-trihydroxy-5b-cholest-24-enoyl-CoA hydratase / enoyl-CoA hydratase 2: Mfe2.
Step 4: (6Z,9Z,12Z,15Z,18Z,21Z)-3-Oxotetracosahexaenoyl-CoA => (4Z,7Z,10Z,13Z,16Z,19Z)-Docosahexaenoyl-CoA. (4Z,7Z,10Z,13Z,16Z,19Z)-Docosahexaenoyl-CoA + Acetyl-CoA <=> CoA + (6Z,9Z,12Z,15Z,18Z,21Z)-3-Oxotetracosahexaenoyl-CoA (R07937, EC 2.3.1.176). Catalysed by sterol carrier protein 2: ScpX (142320550).
Step 5: New starting compound: (6Z,9Z,12Z,15Z,18Z)-Tetracosapentaenoyl-CoA => (2E,6Z,9Z,12Z,15Z,18Z)-Tetracosahexaenoyl-CoA. Reaction R07950.
Step 6: (2E,6Z,9Z,12Z,15Z,18Z)-Tetracosahexaenoyl-CoA => (3R,6Z,9Z,12Z,15Z,18Z)-3-Hydroxytetracosapentaenoyl-CoA. (3R,6Z,9Z,12Z,15Z,18Z)-3-Hydroxytetracosapentaenoyl-CoA <=> (2E,6Z,9Z,12Z,15Z,18Z)-Tetracosahexaenoyl-CoA + H2O (R07951, EC 4.2.1.119). Catalysed by (3R)-3-hydroxyacyl-CoA dehydrogenase / 3a,7a,12a-trihydroxy-5b-cholest-24-enoyl-CoA hydratase / enoyl-CoA hydratase 2: Mfe2.
Step 7: (3R,6Z,9Z,12Z,15Z,18Z)-3-Hydroxytetracosapentaenoyl-CoA => (6Z,9Z,12Z,15Z,18Z)-3-Oxotetracosapentaenoyl-CoA. (3R,6Z,9Z,12Z,15Z,18Z)-3-Hydroxytetracosapentaenoyl-CoA + NAD+ <=> (6Z,9Z,12Z,15Z,18Z)-3-Oxotetracosapentaenoyl-CoA + NADH + H+ (R07952, EC 1.1.1.-). Catalysed by (3R)-3-hydroxyacyl-CoA dehydrogenase / 3a,7a,12a-trihydroxy-5b-cholest-24-enoyl-CoA hydratase / enoyl-CoA hydratase 2: Mfe2.
Step 8: (6Z,9Z,12Z,15Z,18Z)-3-Oxotetracosapentaenoyl-CoA => (4Z,7Z,10Z,13Z,16Z)-Docosapentaenoyl-CoA. (4Z,7Z,10Z,13Z,16Z)-Docosapentaenoyl-CoA + Acetyl-CoA <=> CoA + (6Z,9Z,12Z,15Z,18Z)-3-Oxotetracosapentaenoyl-CoA (R07953, EC 2.3.1.176). Catalysed by sterol carrier protein 2: ScpX.

[Further reactions]
  Acetyl-CoA => Malonyl-CoA. ATP + Acetyl-CoA + HCO3- <=> ADP + Orthophosphate + Malonyl-CoA (R00742, EC 6.4.1.2). Catalysed by acetyl-CoA carboxylase / biotin carboxylase 1: ACC (142323653).
  Hexadecanoic acid => Palmitoyl-CoA. ATP + Hexadecanoic acid + CoA <=> AMP + Palmitoyl-CoA + Diphosphate (R01280, EC 6.2.1.3). Catalysed by long-chain-fatty-acid---CoA ligase: Acsl (142320656), 142334265; long-chain-fatty-acid---CoA ligase: bgm (142321512).
  Hexadecanoyl-[acp] => 3-Oxostearoyl-[acp]. Hexadecanoyl-[acp] + Malonyl-[acyl-carrier protein] <=> 3-Oxostearoyl-[acp] + Acyl-carrier protein + CO2 (R07762, EC 2.3.1.179, 2.3.1.199). Catalysed by 3-oxoacyl-[acyl-carrier-protein] synthase II: 142324698; elongation of very long chain fatty acids protein 6: Baldspot (142330812).
  Palmitoyl-CoA => Hexadecanoic acid. Palmitoyl-CoA + H2O <=> CoA + Hexadecanoic acid (R01274, EC 3.1.2.22). Catalysed by palmitoyl-protein thioesterase: Ppt2 (142319733), Ppt1 (142326702).
  Palmitoyl-CoA => 3-Oxostearoyl-CoA. Malonyl-CoA + Palmitoyl-CoA <=> 3-Oxostearoyl-CoA + CoA + CO2 (R07758, EC 2.3.1.199). Catalysed by elongation of very long chain fatty acids protein 6: Baldspot.
  3-Oxostearoyl-CoA => 3-Hydroxyoctadecanoyl-CoA. 3-Oxostearoyl-CoA + NADPH + H+ <=> 3-Hydroxyoctadecanoyl-CoA + NADP+ (R07759, EC 1.1.1.330). Catalysed by 17beta-estradiol 17-dehydrogenase / very-long-chain 3-oxoacyl-CoA reductase: 142323130, 142327049.
  3-Hydroxyoctadecanoyl-CoA => (2E)-Octadecenoyl-CoA. 3-Hydroxyoctadecanoyl-CoA <=> (2E)-Octadecenoyl-CoA + H2O (R07760, EC 4.2.1.134). Catalysed by very-long-chain (3R)-3-hydroxyacyl-CoA dehydratase: Hacd2 (142324694), Hacd1 (142332899).
  (2E)-Octadecenoyl-CoA => Stearoyl-CoA. (2E)-Octadecenoyl-CoA + NADPH + H+ <=> Stearoyl-CoA + NADP+ (R07761, EC 1.3.1.93). Catalysed by very-long-chain enoyl-CoA reductase: Sc2 (142322281).
  L-Palmitoylcarnitine => Palmitoyl-CoA. Palmitoyl-CoA + L-Carnitine <=> CoA + L-Palmitoylcarnitine (R01923, EC 2.3.1.21). Catalysed by carnitine O-palmitoyltransferase 1, liver isoform: whd (142328822); carnitine O-palmitoyltransferase 2: CPT2 (142323438).
  Malonate => Malonyl-CoA. ATP + Malonate + CoA <=> AMP + Diphosphate + Malonyl-CoA (R12300, EC 6.2.1.76, 6.2.1.-). Catalysed by malonyl-CoA/methylmalonyl-CoA synthetase: Acsf3 (142334438).

The pathway described above: Fatty acid metabolism - Lycorma delicatula (spotted lanternfly)
KEGG pathway lda01212
Class: Pathway map

[Modules complete in this genome]
  beta-Oxidation, acyl-CoA synthesis (M00086)
  Fatty acid elongation in endoplasmic reticulum (M00415)
  Fatty acid biosynthesis, elongation (M00083)
  Fatty acid elongation in mitochondria (M00085)
  beta-Oxidation (M00087)
